De Novo Triacylglycerol Biosynthesis TG(a-25:0/a-25:0/i-20:0) (SMP0039254, PW040158)

Organism: Homo sapiens
Category: Metabolic

Reactions and transport
1. NADH + Dihydroxyacetone phosphate + Hydrogen Ion => NAD + Glycerol 3-phosphate; catalysed by Glycerol-3-phosphate dehydrogenase [NAD(+)], cytoplasmic (GPD1)
2. Anteisopentacosanoyl-CoA + Glycerol 3-phosphate => Coenzyme A + LPA(a-25:0/0:0); catalysed by Glycerol-3-phosphate acyltransferase 1, mitochondrial (GPAM)
3. LPA(a-25:0/0:0) + Anteisopentacosanoyl-CoA => Coenzyme A + PA(a-25:0/a-25:0); catalysed by 1-acyl-sn-glycerol-3-phosphate acyltransferase alpha (AGPAT1)
4. Water + PA(a-25:0/a-25:0) => DG(a-25:0/a-25:0/0:0) + Phosphate; catalysed by Phosphatidate phosphatase LPIN1 (LPIN1)
5. DG(a-25:0/a-25:0/0:0) + Isoeicosanoyl-CoA => Coenzyme A + TG(a-25:0/a-25:0/i-20:0); catalysed by Diacylglycerol O-acyltransferase 1 (DGAT1)

Linked pathways
Glycolysis via Dihydroxyacetone phosphate

Proteins
Glycerol-3-phosphate acyltransferase 1, mitochondrial (GPAM, Q9HCL2); Glycerol-3-phosphate dehydrogenase [NAD(+)], cytoplasmic (GPD1, P21695); 1-acyl-sn-glycerol-3-phosphate acyltransferase alpha (AGPAT1, Q99943); Diacylglycerol O-acyltransferase 1 (DGAT1, O75907); Phosphatidate phosphatase LPIN1 (LPIN1, Q14693)

Metabolites
Anteisopentacosanoyl-CoA; Coenzyme A; DG(a-25:0/a-25:0/0:0); Dihydroxyacetone phosphate; Glycerol 3-phosphate; Hydrogen Ion; Isoeicosanoyl-CoA; LPA(a-25:0/0:0); NAD; NADH; PA(a-25:0/a-25:0); Phosphate; TG(a-25:0/a-25:0/i-20:0); Water

Summary
A triglyceride (TG, triacylglycerol, TAG, or triacylglyceride) is an ester derived from glycerol and three fatty acids. Triglycerides are the main constituents of body fat in humans and other animals, as well as vegetable fat. They are also present in the blood to enable the bidirectional transference of adipose fat and blood glucose from the liver, and are a major component of human skin oils. (Wikipedia) De novo biosynthesis of triglycerides is also known as the phosphatidic acid pathway, and it is mainly associated with the liver and adipose tissue. All membrane-localized enzymes are coloured dark green in the image. First, dihydroxyacetone phosphate (or glycerone phosphate) from glycolysis is used by the cytosolic enzyme glycerol-3-phosphate dehydrogenase [NAD(+)] to synthesize sn-glycerol 3-phosphate. Second, the mitochondrial outer membrane enzyme glycerol-3-phosphate acyltransferase esterifies an acyl-group to the sn-1 position of sn-glycerol 3-phosphate to form 1-acyl-sn-glycerol 3-phosphate (lysophosphatidic acid or LPA). The next three steps are localized to the endoplasmic reticulum membrane. The enzyme 1-acyl-sn-glycerol-3-phosphate acyltransferase converts LPA into phosphatidic acid (1,2-diacyl-sn-glycerol 3-phosphate) by esterifying an acyl-group to the sn-2 position of the glycerol backbone. Next, magnesium-dependent phosphatidate phosphatase catalyzes the conversion of phosphatidic acid into diacylglycerol. Last, the enzyme diacylglycerol O-acyltransferase synthesizes triacylglycerol from diacylglycerol and a fatty acyl-CoA.

References
PMID 18238778, PMID 21873652, PMID 16214399, PMID 8944226, PMID 24549054, PMID 7772607, PMID 14702039, PMID 17974005